Fructose and mannose metabolism in Salmonella enterica subsp enterica serovar Enteritidis str 58 6482
Subsystem of AGORA2 Salmonella enterica subsp enterica serovar Enteritidis str 58 6482, a genome-scale metabolic model of Salmonella enterica subsp enterica serovar Enteritidis str 58 6482, version 2.01. It holds 19 reactions and 20 genes.

1. D-Fructose 1-Phosphate D-Glyceraldehyde-3-Phosphate-Lyase, EC 4.1.2.13
   D-Fructose 1-phosphate <=> Dihydroxyacetone phosphate + D-Glyceraldehyde  (cytosol)
   Genes: SEEE6482_RS36540
   Rhea 30854; KEGG R02568; MetaNetX MNXR99460

2. L-fuculose 1-phosphate aldolase, EC 4.1.2.17
   L-Fuculose 1-phosphate <=> Dihydroxyacetone phosphate + (S)-lactaldehyde  (cytosol)
   Genes: SEEE6482_RS36070
   MetaNetX MNXR82812

3. Rhamnulose-1-phosphate aldolase, EC 4.1.2.19
   L-Rhamnulose 1-phosphate <=> Dihydroxyacetone phosphate + (S)-lactaldehyde  (cytosol)
   Genes: SEEE6482_RS33210
   MetaNetX MNXR84117

4. L-fucose isomerase, EC 5.3.1.25
   L-fucose <=> L-fuculose  (cytosol)
   Genes: SEEE6482_RS36080
   MetaNetX MNXR2192

5. L-fuculokinase, EC 2.7.1.51
   ATP + L-fuculose => ADP + L-Fuculose 1-phosphate + H+  (cytosol)
   Genes: SEEE6482_RS36085
   MetaNetX MNXR2193

6. Hexokinase (D-Mannose:ATP), EC 2.7.1.1, 2.7.1.7
   ATP + D-Mannose => ADP + H+ + D-Mannose 6-phosphate  (cytosol)
   Rhea 11031; KEGG R01326; MetaNetX MNXR95795

7. Mannose-6-Phosphate Isomerase, EC 5.3.1.8
   D-Mannose 6-phosphate <=> D-Fructose 6-phosphate  (cytosol)
   Genes: SEEE6482_RS33340 or SEEE6482_RS42200 or SEEE6482_RS38835 or SEEE6482_RS38945
   KEGG R01819; MetaNetX MNXR101382

8. mannitol-1-phosphate 5-dehydrogenase, EC 1.1.1.17
   D-Mannitol 1-phosphate + NAD+ <=> D-Fructose 6-phosphate + H+ + NADH  (cytosol)
   Genes: SEEE6482_RS32375
   MetaNetX MNXR83262

9. sorbitol-6-phosphate dehydrogenase, EC 1.1.1.140
   NAD+ + D-Sorbitol 6-phosphate <=> D-Fructose 6-phosphate + H+ + NADH  (cytosol)
   Genes: SEEE6482_RS35380
   MetaNetX MNXR84172

10. Phosphomannomutase, EC 5.4.2.8
   D-Mannose 1-phosphate <=> D-Mannose 6-phosphate  (cytosol)
   Genes: SEEE6482_RS38840 or SEEE6482_RS38950
   Rhea 11143; KEGG R01818; MetaNetX MNXR101729

11. Mannose-1-Phosphate Guanylyltransferase (GDP), EC 2.7.7.22
   GDP + H+ + D-Mannose 1-phosphate => GDP-alpha-D-mannose(2-) + phosphate  (cytosol)
   Genes: SEEE6482_RS38945 or SEEE6482_RS38835
   Rhea 12908; KEGG R00883; MetaNetX MNXR101376

12. GDP-D-Mannose Dehydratase, EC 4.2.1.47
   GDP-alpha-D-mannose(2-) => GDP-4-dehydro-6-deoxy-alpha-D-mannose(2-) + H2O  (cytosol)
   Genes: SEEE6482_RS38815
   Rhea 23823; KEGG R00888; MetaNetX MNXR100377

13. GDP-L-Fucose Synthase, EC 1.1.1.271
   GDP-4-dehydro-6-deoxy-alpha-D-mannose(2-) + H+ + NADPH => GDP-L-fucose(2-) + NADP+  (cytosol)
   Genes: SEEE6482_RS38820
   Rhea 18888; KEGG R05692; MetaNetX MNXR100108

14. Alpha-galactosidase (EC 3.2.1.22)
   H2O + mannotriose (beta-1,4) <=> D-Galactose + Melibiose  (cytosol)
   Genes: SEEE6482_RS27385
   MetaNetX MNXR79744

15. L-rhamnose isomerase, EC 5.3.1.14
   L-Rhamnose <=> L-Rhamnulose  (cytosol)
   Genes: SEEE6482_RS33215
   MetaNetX MNXR4630

16. rhamnulokinase, EC 2.7.1.5
   ATP + L-Rhamnulose => ADP + H+ + L-Rhamnulose 1-phosphate  (cytosol)
   Genes: SEEE6482_RS33220
   MetaNetX MNXR4631

17. D-Sorbitol Dehydrogenase (D-Fructose Producing), EC 1.1.1.14, 1.1.1.15
   NAD+ + D-glucitol => D-Fructose + H+ + NADH  (cytosol)
   KEGG R00875; MetaNetX MNXR104283

18. Hexokinase (D-Fructose:ATP), EC 2.7.1.1, 2.7.1.4
   ATP + D-Fructose => ADP + D-Fructose 6-phosphate + H+  (cytosol)
   Genes: SEEE6482_RS33320
   KEGG R00867; MetaNetX MNXR100614

19. xylose isomerase, EC 5.3.1.5
   D-glucose <=> D-Fructose  (cytosol)
   Genes: SEEE6482_RS32250
   MetaNetX MNXR93649

Genes: SEEE6482_RS36540, SEEE6482_RS36080, SEEE6482_RS36085, SEEE6482_RS36070, SEEE6482_RS38820, SEEE6482_RS38815, SEEE6482_RS33320, SEEE6482_RS32375, SEEE6482_RS38945, SEEE6482_RS38835, SEEE6482_RS33340, SEEE6482_RS42200, SEEE6482_RS27385, SEEE6482_RS38840, SEEE6482_RS38950, SEEE6482_RS33215, SEEE6482_RS33220, SEEE6482_RS33210, SEEE6482_RS35380, SEEE6482_RS32250